Candidatus_Phaeomarinobacter_ectocarpi (AuReMe/HoloInteract): Ac/N-end rule pathway
Organism: an organism or community that the file does not name
5 reactions and 2 genes.
The model file names no subsystems; reactions are grouped by the subsystem or pathway that their identifiers have in BiGG, VMH, KEGG or MetaCyc, so a group may be only a fragment of its pathway.

- an N-terminal-L-methionyl-glycyl-[protein] + H2O -> an N-terminal glycyl-[protein] + L-methionine in the cytosol. RXN-17875, encoded by (BSI__Pflu_U_BE1__k141_101439_449) or (BSI__Pflu_U_BE1__k141_173029_157).
- an N-terminal-L-methionyl-L-valyl-[protein] + H2O -> an N-terminal L-valyl-[protein] + L-methionine in the cytosol. RXN-17878, encoded by (BSI__Pflu_U_BE1__k141_101439_449) or (BSI__Pflu_U_BE1__k141_173029_157).
- an N-terminal-L-methionyl-L-threonyl-[protein] + H2O -> an N-terminal L-threonyl-[protein] + L-methionine in the cytosol. RXN-17877, encoded by (BSI__Pflu_U_BE1__k141_101439_449) or (BSI__Pflu_U_BE1__k141_173029_157).
- an N-terminal-L-methionyl-L-alanyl-[protein] + H2O -> an N-terminal L-alanyl-[protein] + L-methionine in the cytosol. RXN-17873, encoded by (BSI__Pflu_U_BE1__k141_101439_449) or (BSI__Pflu_U_BE1__k141_173029_157).
- an N-terminal-L-methionyl-L-seryl-[protein] + H2O -> an N-terminal L-seryl-[protein] + L-methionine in the cytosol. RXN-17876, encoded by (BSI__Pflu_U_BE1__k141_101439_449) or (BSI__Pflu_U_BE1__k141_173029_157).

Genes: BSI__Pflu_U_BE1__k141_101439_449, BSI__Pflu_U_BE1__k141_173029_157